Cardiolipin Biosynthesis CL(20:5(5Z,8Z,11Z,14Z,17Z)/20:5(5Z,8Z,11Z,14Z,17Z)/20:4(5Z,8Z,11Z,14Z)/18:2(9Z,12Z)) (SMP0252195)

Organism: Homo sapiens
Category: Metabolite Pathway / Metabolic

Description
Cardiolipin (CL) is an important component of the inner mitochondrial membrane where it constitutes about 20% of the total lipid composition. It is essential for the optimal function of numerous enzymes that are involved in mitochondrial energy metabolism (Wikipedia). Cardiolipin biosynthesis occurs mainly in the mitochondria, but there also exists an alternative synthesis route for CDP-diacylglycerol that takes place in the endoplasmic reticulum. This second route may supplement this pathway. All membrane-localized enzymes are coloured dark green in the image. First, dihydroxyacetone phosphate (or glycerone phosphate) from glycolysis is used by the cytosolic enzyme glycerol-3-phosphate dehydrogenase [NAD(+)] to synthesize sn-glycerol 3-phosphate. Second, the mitochondrial outer membrane enzyme glycerol-3-phosphate acyltransferase esterifies an acyl-group to the sn-1 position of sn-glycerol 3-phosphate to form 1-acyl-sn-glycerol 3-phosphate (lysophosphatidic acid or LPA). Third, the enzyme 1-acyl-sn-glycerol-3-phosphate acyltransferase converts LPA into phosphatidic acid (PA or 1,2-diacyl-sn-glycerol 3-phosphate) by esterifying an acyl-group to the sn-2 position of the glycerol backbone. PA is then transferred to the inner mitochondrial membrane to continue cardiolipin synthesis. Fourth, magnesium-dependent phosphatidate cytidylyltransferase catalyzes the conversion of PA into CDP-diacylglycerol. Fifth, CDP-diacylglycerol--glycerol-3-phosphate 3-phosphatidyltransferase synthesizes phosphatidylglycerophosphate (PGP). Sixth, phosphatidylglycerophosphatase and protein-tyrosine phosphatase dephosphorylates PGP to form phosphatidylglycerol (PG). Last, cardiolipin synthase catalyzes the synthesis of cardiolipin by transferring a phosphatidyl group from a second CDP-diacylglycerol to PG. It requires a divalent metal cation cofactor.

Reactions among these elements
1. Dihydroxyacetone phosphate + NADH => Glycerol 3-phosphate + NAD; enzyme: Glycerol-3-phosphate dehydrogenase [NAD(+)], cytoplasmic (GPD1)
2. CDP-DG(20:5(5Z,8Z,11Z,14Z,17Z)/20:5(5Z,8Z,11Z,14Z,17Z)) + Glycerol 3-phosphate => PGP(20:5(5Z,8Z,11Z,14Z,17Z)/20:5(5Z,8Z,11Z,14Z,17Z)) + Cytidine monophosphate; enzyme: CDP-diacylglycerol--glycerol-3-phosphate 3-phosphatidyltransferase, mitochondrial
3. Eicosapentaenoyl-CoA + Glycerol 3-phosphate => Coenzyme A + LysoPA(20:5(5Z,8Z,11Z,14Z,17Z)/0:0); enzyme: Glycerol-3-phosphate acyltransferase (GPAM)
4. LysoPA(20:5(5Z,8Z,11Z,14Z,17Z)/0:0) + Eicosapentaenoyl-CoA => Coenzyme A + PA(20:5(5Z,8Z,11Z,14Z,17Z)/20:5(5Z,8Z,11Z,14Z,17Z)); enzyme: 1-Acyl-sn-glycerol-3-phosphate acyltransferase epsilon

Proteins
Glycerol-3-phosphate dehydrogenase [NAD(+)], cytoplasmic (GPD1, P21695); 1-Acyl-sn-glycerol-3-phosphate acyltransferase epsilon (AGPAT5, Q9NUQ2); Phosphatidate cytidylyltransferase 2 (CDS2, O95674); CDP-diacylglycerol--glycerol-3-phosphate 3-phosphatidyltransferase, mitochondrial (PGS1, Q32NB8); Phosphatidylglycerophosphatase and protein-tyrosine phosphatase 1 (PTPMT1, Q8WUK0); Cardiolipin synthase (CRLS1, Q9UJA2); Glycerol-3-phosphate acyltransferase

Genes in the diagram
GPAM

Metabolites
CDP-DG(20:4(5Z,8Z,11Z,14Z)/18:2(9Z,12Z)); CDP-DG(20:5(5Z,8Z,11Z,14Z,17Z)/20:5(5Z,8Z,11Z,14Z,17Z)); Coenzyme A; Cytidine monophosphate; Cytidine triphosphate; Dihydroxyacetone phosphate; Eicosapentaenoyl-CoA; Glycerol 3-phosphate; Hydrogen Ion; LysoPA(20:5(5Z,8Z,11Z,14Z,17Z)/0:0); NAD; NADH; PA(20:5(5Z,8Z,11Z,14Z,17Z)/20:5(5Z,8Z,11Z,14Z,17Z)); PG(16:0/16:0); PGP(20:5(5Z,8Z,11Z,14Z,17Z)/20:5(5Z,8Z,11Z,14Z,17Z)); Phosphate; Pyrophosphate; Water

References
PMID 16678169, PMID 21173190, PMID 22409430, PMID 16460752, PMID 24549054, PMID 7772607, PMID 14702039, PMID 17974005